One subsystem of The Consensus Genome-Scale Metabolic Model of Yeast (hongzhonglu/digital_cell_course), a genome-scale metabolic model of Saccharomyces cerevisiae S288C: 30 reactions and 5 genes.

- (1->3)-beta-D-glucan [cell envelope] <-> (1->3)-beta-D-glucan [cytoplasm]. (1->3)-beta-D-glucan transport, no gene assigned.
- choline [cell envelope] <-> choline [cytoplasm]. choline transport, encoded by HNM1 [YGL077C] or PNS1 [YOR161C].
- ATP [cytoplasm] <-> ATP [cell envelope]. ATP transport, cytoplasm-cell envelope, no gene assigned.
- ADP [cytoplasm] <-> ADP [cell envelope]. ADP transport, cytoplasm-cell envelope, no gene assigned.
- H+ [cytoplasm] <-> H+ [cell envelope]. H+ transport, cytoplasm-cell envelope, no gene assigned.
- H2O [cytoplasm] <-> H2O [cell envelope]. H2O transport, cytoplasm-cell envelope, encoded by AQY2 [YLL052C] or YLL053C or AQY1 [YPR192W].
- palmitate [cell envelope] <-> palmitate [cytoplasm]. palmitate transport, cell envelope-cytoplasm, no gene assigned.
- palmitoleate [cell envelope] <-> palmitoleate [cytoplasm]. palmitoleate transport, cell envelope-cytoplasm, no gene assigned.
- stearate [cell envelope] <-> stearate [cytoplasm]. stearate transport, cell envelope-cytoplasm, no gene assigned.
- oleate [cell envelope] <-> oleate [cytoplasm]. oleate transport, cell envelope-cytoplasm, no gene assigned.
- icosanoyl-CoA [cell envelope] <-> icosanoyl-CoA [cytoplasm]. icosanoyl-CoA transport, cell envelope-cytoplasm, no gene assigned.
- docosanoyl-CoA [cell envelope] <-> docosanoyl-CoA [cytoplasm]. docosanoyl-CoA transport, cell envelope-cytoplasm, no gene assigned.
- tetracosanoyl-CoA [cell envelope] <-> tetracosanoyl-CoA [cytoplasm]. tetracosanoyl-CoA transport, cell envelope-cytoplasm, no gene assigned.
- hexacosanoyl-CoA [cell envelope] <-> hexacosanoyl-CoA [cytoplasm]. hexacosanoyl-CoA transport, cell envelope-cytoplasm, no gene assigned.
- 1-phosphatidyl-1D-myo-inositol 4,5-bisphosphate (1-16:0, 2-16:1) [cell envelope] <-> 1-phosphatidyl-1D-myo-inositol 4,5-bisphosphate (1-16:0, 2-16:1) [cytoplasm]. 1-phosphatidyl-1D-myo-inositol 4,5-bisphosphate (1-16:0, 2-16:1) transport, cell envelope-cytoplasm, no gene assigned.
- 1-phosphatidyl-1D-myo-inositol 4,5-bisphosphate (1-16:1, 2-16:1) [cell envelope] <-> 1-phosphatidyl-1D-myo-inositol 4,5-bisphosphate (1-16:1, 2-16:1) [cytoplasm]. 1-phosphatidyl-1D-myo-inositol 4,5-bisphosphate (1-16:1, 2-16:1) transport, cell envelope-cytoplasm, no gene assigned.
- 1-phosphatidyl-1D-myo-inositol 4,5-bisphosphate (1-18:0, 2-16:1) [cell envelope] <-> 1-phosphatidyl-1D-myo-inositol 4,5-bisphosphate (1-18:0, 2-16:1) [cytoplasm]. 1-phosphatidyl-1D-myo-inositol 4,5-bisphosphate (1-18:0, 2-16:1) transport, cell envelope-cytoplasm, no gene assigned.
- 1-phosphatidyl-1D-myo-inositol 4,5-bisphosphate (1-18:1, 2-16:1) [cell envelope] <-> 1-phosphatidyl-1D-myo-inositol 4,5-bisphosphate (1-18:1, 2-16:1) [cytoplasm]. 1-phosphatidyl-1D-myo-inositol 4,5-bisphosphate (1-18:1, 2-16:1) transport, cell envelope-cytoplasm, no gene assigned.
- 1-phosphatidyl-1D-myo-inositol 4,5-bisphosphate (1-16:0, 2-18:1) [cell envelope] <-> 1-phosphatidyl-1D-myo-inositol 4,5-bisphosphate (1-16:0, 2-18:1) [cytoplasm]. 1-phosphatidyl-1D-myo-inositol 4,5-bisphosphate (1-16:0, 2-18:1) transport, cell envelope-cytoplasm, no gene assigned.
- 1-phosphatidyl-1D-myo-inositol 4,5-bisphosphate (1-16:1, 2-18:1) [cell envelope] <-> 1-phosphatidyl-1D-myo-inositol 4,5-bisphosphate (1-16:1, 2-18:1) [cytoplasm]. 1-phosphatidyl-1D-myo-inositol 4,5-bisphosphate (1-16:1, 2-18:1) transport, cell envelope-cytoplasm, no gene assigned.
- 1-phosphatidyl-1D-myo-inositol 4,5-bisphosphate (1-18:0, 2-18:1) [cell envelope] <-> 1-phosphatidyl-1D-myo-inositol 4,5-bisphosphate (1-18:0, 2-18:1) [cytoplasm]. 1-phosphatidyl-1D-myo-inositol 4,5-bisphosphate (1-18:0, 2-18:1) transport, cell envelope-cytoplasm, no gene assigned.
- 1-phosphatidyl-1D-myo-inositol 4,5-bisphosphate (1-18:1, 2-18:1) [cell envelope] <-> 1-phosphatidyl-1D-myo-inositol 4,5-bisphosphate (1-18:1, 2-18:1) [cytoplasm]. 1-phosphatidyl-1D-myo-inositol 4,5-bisphosphate (1-18:1, 2-18:1) transport, cell envelope-cytoplasm, no gene assigned.
- 1-phosphatidyl-1D-myo-inositol 4-phosphate (1-16:0, 2-16:1) [cell envelope] <-> 1-phosphatidyl-1D-myo-inositol 4-phosphate (1-16:0, 2-16:1) [cytoplasm]. 1-phosphatidyl-1D-myo-inositol 4-phosphate (1-16:0, 2-16:1) transport, cell envelope-cytoplasm, no gene assigned.
- 1-phosphatidyl-1D-myo-inositol 4-phosphate (1-16:1, 2-16:1) [cell envelope] <-> 1-phosphatidyl-1D-myo-inositol 4-phosphate (1-16:1, 2-16:1) [cytoplasm]. 1-phosphatidyl-1D-myo-inositol 4-phosphate (1-16:1, 2-16:1) transport, cell envelope-cytoplasm, no gene assigned.
- 1-phosphatidyl-1D-myo-inositol 4-phosphate (1-18:0, 2-16:1) [cell envelope] <-> 1-phosphatidyl-1D-myo-inositol 4-phosphate (1-18:0, 2-16:1) [cytoplasm]. 1-phosphatidyl-1D-myo-inositol 4-phosphate (1-18:0, 2-16:1) transport, cell envelope-cytoplasm, no gene assigned.
- 1-phosphatidyl-1D-myo-inositol 4-phosphate (1-18:1, 2-16:1) [cell envelope] <-> 1-phosphatidyl-1D-myo-inositol 4-phosphate (1-18:1, 2-16:1) [cytoplasm]. 1-phosphatidyl-1D-myo-inositol 4-phosphate (1-18:1, 2-16:1) transport, cell envelope-cytoplasm, no gene assigned.
- 1-phosphatidyl-1D-myo-inositol 4-phosphate (1-16:0, 2-18:1) [cell envelope] <-> 1-phosphatidyl-1D-myo-inositol 4-phosphate (1-16:0, 2-18:1) [cytoplasm]. 1-phosphatidyl-1D-myo-inositol 4-phosphate (1-16:0, 2-18:1) transport, cell envelope-cytoplasm, no gene assigned.
- 1-phosphatidyl-1D-myo-inositol 4-phosphate (1-16:1, 2-18:1) [cell envelope] <-> 1-phosphatidyl-1D-myo-inositol 4-phosphate (1-16:1, 2-18:1) [cytoplasm]. 1-phosphatidyl-1D-myo-inositol 4-phosphate (1-16:1, 2-18:1) transport, cell envelope-cytoplasm, no gene assigned.
- 1-phosphatidyl-1D-myo-inositol 4-phosphate (1-18:0, 2-18:1) [cell envelope] <-> 1-phosphatidyl-1D-myo-inositol 4-phosphate (1-18:0, 2-18:1) [cytoplasm]. 1-phosphatidyl-1D-myo-inositol 4-phosphate (1-18:0, 2-18:1) transport, cell envelope-cytoplasm, no gene assigned.
- 1-phosphatidyl-1D-myo-inositol 4-phosphate (1-18:1, 2-18:1) [cell envelope] <-> 1-phosphatidyl-1D-myo-inositol 4-phosphate (1-18:1, 2-18:1) [cytoplasm]. 1-phosphatidyl-1D-myo-inositol 4-phosphate (1-18:1, 2-18:1) transport, cell envelope-cytoplasm, no gene assigned.

Subsystem: Transport [c, ce]